One subsystem of bsubtilis (hollowjellyfish0405/GEM-Analysis-gapseq-AlphaGEM-Zebrafish), a genome-scale metabolic model of an organism or community that the file does not name: 9 reactions and 2 genes.

1. Acetamide amidohydrolase, EC 3.5.1.4
   H2O + Acetamide → NH3 + Acetate  (cytosol)
   Genes: sp_O06491_O06491

2. L-Arginine:oxygen 2-oxidoreductase (decarboxylating), EC 1.13.12.1
   O2 + L-Arginine → H2O + CO2 + 4-Guanidinobutanamide  (cytosol)
   Genes: sp_P21885_P21885

3. 4-Guanidinobutanamide amidohydrolase, EC 3.5.1.4
   H2O + 4-Guanidinobutanamide → NH3 + 4-Guanidinobutanoate  (cytosol)
   Genes: sp_O06491_O06491

4. 4-Guanidinobutanoate amidinohydrolase, EC 3.5.3.7
   H2O + 4-Guanidinobutanoate → Urea + GABA  (cytosol)

5. 2-phenylacetamide amidohydrolase, EC 3.5.1.4
   H2O + H+ + 2-Phenylacetamide → NH3 + PACT  (cytosol)
   Genes: sp_O06491_O06491

6. Indole-3-acetamide amidohydrolase, EC 3.5.1.4
   H2O + Indole-3-acetamide → NH3 + Indoleacetate  (cytosol)
   Genes: sp_O06491_O06491

7. AMID5, EC 3.5.1.4
   H2O + Acrylamide → NH3 + Acrylate  (cytosol)
   Genes: sp_O06491_O06491

8. Acylamide aminohydrolase, EC 3.5.1.4
   H2O + Benzamide → NH3 + Benzoate  (cytosol)
   Genes: sp_O06491_O06491

9. Monocarboxylic acid amide amidohydrolase, EC 3.5.1.4
   H2O + Monocarboxylic acid amide → NH3 + Carboxylic acid  (cytosol)
   Genes: sp_O06491_O06491

Subsystem: L-arginine degradation X (arginine monooxygenase pathway)